YT_bin_34_pep (JianfengLiu1/Biohydrogen_GEMs_iMeta): Cell Envelope Biosynthesis
Organism: an organism or community that the file does not name
33 reactions and 7 genes.
The model file names no subsystems; reactions are grouped by the subsystem or pathway that their identifiers have in BiGG, VMH, KEGG or MetaCyc, so a group may be only a fragment of its pathway.

- 2 D-Alanine + ATP <=> ADP + D-Alanyl-D-alanine + H+ + Phosphate in the cytosol. D-alanine-D-alanine ligase (reversible) (EC 6.3.2.4), no gene assigned. Rhea 11224, 11225; KEGG R01150; MetaNetX MNXR95678.
- D-Alanyl-D-alanine + ATP + UDP-N-acetylmuramoyl-L-alanyl-D-gamma-glutamyl-meso-2,6-diaminopimelate => ADP + H+ + Phosphate + UDP-N-acetylmuramoyl-L-alanyl-D-glutamyl-meso-2,6-diaminopimeloyl-D-alanyl-D-alanine in the cytosol. UDP-N-acetylmuramoyl-L-alanyl-D-glutamyl-meso-2,6-diaminopimeloyl-D-alanyl-D-alanine synthetase (EC 6.3.2.10), no gene assigned. MetaNetX MNXR105094.
- Undecaprenyl phosphate + UDP-N-acetylmuramoyl-L-alanyl-D-glutamyl-meso-2,6-diaminopimeloyl-D-alanyl-D-alanine => Undecaprenyl-diphospho-N-acetylmuramoyl-L-alanyl-D-glutamyl-meso-2,6-diaminopimeloyl-D-alanyl-D-alanine + UMP in the cytosol. Phospho-N-acetylmuramoyl-pentapeptide-transferase (meso-2,6-diaminopimelate) (EC 2.7.8.13), no gene assigned. MetaNetX MNXR102373.
- UDP-N-acetyl-D-glucosamine + Undecaprenyl-diphospho-N-acetylmuramoyl-L-alanyl-D-glutamyl-meso-2,6-diaminopimeloyl-D-alanyl-D-alanine => H+ + Undecaprenyl-diphospho-N-acetylmuramoyl-(N-acetylglucosamine)-L-ala-D-glu-meso-2,6-diaminopimeloyl-D-ala-D-ala + UDP in the cytosol. UDP-N-acetylglucosamine-N-acetylmuramyl-(pentapeptide)pyrophosphoryl-undecaprenol N-acetylglucosamine transferase (EC 2.4.1.227), no gene assigned. Rhea 31227, 31228; KEGG R05032, R06174; MetaNetX MNXR139325.
- ATP [cytosol] + CoA [cytosol] + Decanoate (n-C10:0) [periplasm] + H+ [periplasm] => AMP [cytosol] + Decanoyl-CoA (n-C10:0CoA) [cytosol] + H+ [cytosol] + Diphosphate [cytosol]. Fatty-acid-CoA ligase (decanoate transport via vectoral Co-A coupling), encoded by YT_bin_34_GM001049 or YT_bin_34_GM001345. MetaNetX MNXR99142.
- Decanoyl-CoA (n-C10:0CoA) + H2O => CoA + Decanoate (n-C10:0) + H+ in the cytosol. Fatty-acid-CoA thioesterase (decanoate) (EC 3.1.2.2), no gene assigned. MetaNetX MNXR99127.
- ATP [cytosol] + CoA [cytosol] + Dodecanoate (n-C12:0) [periplasm] + H+ [periplasm] => AMP [cytosol] + Dodecanoyl-CoA (n-C12:0CoA) [cytosol] + H+ [cytosol] + Diphosphate [cytosol]. Fatty-acid-CoA ligase (dodecanoate transport via vectoral Co-A coupling), encoded by YT_bin_34_GM001049 or YT_bin_34_GM001345. MetaNetX MNXR99144.
- Dodecanoyl-CoA (n-C12:0CoA) + H2O => CoA + Dodecanoate (n-C12:0) + H+ in the cytosol. Fatty-acid-CoA thioesterase (dodecanoate) (EC 3.1.2.2), no gene assigned. MetaNetX MNXR99128.
- ATP [cytosol] + CoA [cytosol] + H+ [periplasm] + Tetradecanoate (n-C14:0) [periplasm] => AMP [cytosol] + H+ [cytosol] + Diphosphate [cytosol] + Tetradecanoyl-CoA (n-C14:0CoA) [cytosol]. Fatty-acid-CoA ligase (tetradecanoate transport via vectoral Co-A coupling), encoded by YT_bin_34_GM001049 or YT_bin_34_GM001345. MetaNetX MNXR99147.
- H2O + Tetradecanoyl-CoA (n-C14:0CoA) => CoA + H+ + Tetradecanoate (n-C14:0) in the cytosol. Fatty-acid-CoA thioesterase (tetradecanoate) (EC 3.1.2.2), no gene assigned. MetaNetX MNXR99129.
- ATP [cytosol] + CoA [cytosol] + H+ [periplasm] + Tetradecenoate (n-C14:1) [periplasm] => AMP [cytosol] + H+ [cytosol] + Diphosphate [cytosol] + Tetradecenoyl-CoA (n-C14:1CoA) [cytosol]. Fatty-acid-CoA ligase (tetradecenoate transport via vectoral Co-A coupling), encoded by YT_bin_34_GM001049 or YT_bin_34_GM001345. MetaNetX MNXR99149.
- H2O + Tetradecenoyl-CoA (n-C14:1CoA) => CoA + H+ + Tetradecenoate (n-C14:1) in the cytosol. Fatty-acid-CoA thioesterase (tetradecenoate), no gene assigned. MetaNetX MNXR99130.
- ATP [cytosol] + CoA [cytosol] + H+ [periplasm] + Hexadecanoate (n-C16:0) [periplasm] => AMP [cytosol] + H+ [cytosol] + Palmitoyl-CoA (n-C16:0CoA) [cytosol] + Diphosphate [cytosol]. Fatty-acid-CoA ligase (hexadecanoate transport via vectoral Co-A coupling), encoded by YT_bin_34_GM001049 or YT_bin_34_GM001345. Rhea 51716, 51717; MetaNetX MNXR99155.
- H2O + Palmitoyl-CoA (n-C16:0CoA) => CoA + H+ + Hexadecanoate (n-C16:0) in the cytosol. Fatty-acid-CoA thioesterase (hexadecanoate) (EC 3.1.2.2, 3.1.2.22), no gene assigned. Rhea 16645, 16646; KEGG R01274; MetaNetX MNXR99131.
- ATP [cytosol] + CoA [cytosol] + H+ [periplasm] + Hexadecenoate (n-C16:1) [periplasm] => AMP [cytosol] + H+ [cytosol] + Hexadecenoyl-CoA (n-C16:1CoA) [cytosol] + Diphosphate [cytosol]. Fatty-acid-CoA ligase (hexadecenoate transport via vectoral Co-A coupling), encoded by YT_bin_34_GM001049 or YT_bin_34_GM001345. MetaNetX MNXR99158.
- H2O + Hexadecenoyl-CoA (n-C16:1CoA) => CoA + H+ + Hexadecenoate (n-C16:1) in the cytosol. Fatty-acid-CoA thioesterase (hexadecenoate), no gene assigned. MetaNetX MNXR99132.
- ATP [cytosol] + CoA [cytosol] + H+ [periplasm] + Octadecanoate (n-C18:0) [periplasm] => AMP [cytosol] + H+ [cytosol] + Diphosphate [cytosol] + Stearoyl-CoA (n-C18:0CoA) [cytosol]. Fatty-acid-CoA ligase (octadecanoate transport via vectoral Co-A coupling), encoded by YT_bin_34_GM001049 or YT_bin_34_GM001345. Rhea 51720, 51721; MetaNetX MNXR99167.
- H2O + Stearoyl-CoA (n-C18:0CoA) => CoA + H+ + Octadecanoate (n-C18:0) in the cytosol. Fatty-acid-CoA thioesterase (octadecanoate) (EC 3.1.2.2), no gene assigned. Rhea 30139, 30140; KEGG R08174; MetaNetX MNXR99133.
- ATP [cytosol] + CoA [cytosol] + H+ [periplasm] + Octadecenoate (n-C18:1) [periplasm] => AMP [cytosol] + H+ [cytosol] + Octadecenoyl-CoA (n-C18:1CoA) [cytosol] + Diphosphate [cytosol]. Fatty-acid-CoA ligase (octadecenoate transport via vectoral Co-A coupling), encoded by YT_bin_34_GM001049 or YT_bin_34_GM001345. MetaNetX MNXR99173.
- H2O + Octadecenoyl-CoA (n-C18:1CoA) => CoA + H+ + Octadecenoate (n-C18:1) in the cytosol. Fatty-acid-CoA thioesterase (octadecenoate), no gene assigned. MetaNetX MNXR99134.
- ATP [cytosol] + CoA [cytosol] + H+ [periplasm] + Hexanoate (n-C6:0) [periplasm] => AMP [cytosol] + H+ [cytosol] + Hexanoyl-CoA (n-C6:0CoA) [cytosol] + Diphosphate [cytosol]. Fatty-acid-CoA ligase (hexanoate transport via vectoral Co-A coupling), encoded by YT_bin_34_GM001049 or YT_bin_34_GM001345. MetaNetX MNXR99204.
- H2O + Hexanoyl-CoA (n-C6:0CoA) => CoA + H+ + Hexanoate (n-C6:0) in the cytosol. Fatty-acid-CoA thioesterase (hexanoate), no gene assigned. MetaNetX MNXR99139.
- ATP [cytosol] + CoA [cytosol] + H+ [periplasm] + Octanoate (n-C8:0) [periplasm] => AMP [cytosol] + H+ [cytosol] + Octanoyl-CoA (n-C8:0CoA) [cytosol] + Diphosphate [cytosol]. Fatty-acid-CoA ligase (octanoate transport via vectoral Co-A coupling), encoded by YT_bin_34_GM001049 or YT_bin_34_GM001345. Rhea 51824, 51825; MetaNetX MNXR99206.
- H2O + Octanoyl-CoA (n-C8:0CoA) => CoA + H+ + Octanoate (n-C8:0) in the cytosol. Fatty-acid-CoA thioesterase (octanoate), no gene assigned. Rhea 30143, 30144; MetaNetX MNXR99140.
- Acetyl-CoA + D-Glucosamine 1-phosphate => N-Acetyl-D-glucosamine 1-phosphate + CoA + H+ in the cytosol. Glucosamine-1-phosphate N-acetyltransferase (EC 2.3.1.157, 2.3.1.4), encoded by YT_bin_34_GM002041 or YT_bin_34_GM002042. MetaNetX MNXR99841.
- N-Acetyl-D-glucosamine 1-phosphate + H+ + UTP => Diphosphate + UDP-N-acetyl-D-glucosamine in the cytosol. UDP-N-acetylglucosamine diphosphorylase (EC 2.7.7.23), encoded by YT_bin_34_GM002041 or YT_bin_34_GM002042. MetaNetX MNXR105033.
- D-Glucose 1-phosphate + H+ + UTP => Diphosphate + UDPglucose in the cytosol. UTP-glucose-1-phosphate uridylyltransferase (irreversible) (EC 2.7.7.64, 2.7.7.9), encoded by YT_bin_34_GM002041. Rhea 19889, 19890; KEGG R00289; MetaNetX MNXR143121.
- D-Fructose 6-phosphate + L-Glutamine => D-Glucosamine 6-phosphate + L-Glutamate in the cytosol. Glutamine-fructose-6-phosphate transaminase (EC 2.6.1.16), encoded by YT_bin_34_GM002040. MetaNetX MNXR100107.
- D-Glucosamine 1-phosphate <=> D-Glucosamine 6-phosphate in the cytosol. Phosphoglucosamine mutase (EC 5.4.2.10), encoded by YT_bin_34_GM001964. Rhea 23424, 23425; KEGG R02060; MetaNetX MNXR102526.
- H+ + NADPH + UDP-N-acetyl-3-O-(1-carboxyvinyl)-D-glucosamine => NADP+ + UDP-N-acetylmuramate in the cytosol. UDP-N-acetylenolpyruvoylglucosamine reductase (EC 1.3.1.98), no gene assigned. Rhea 12248, 12249; KEGG R03192; MetaNetX MNXR141027.
- GDP-D-mannose + H2O => GMP + 2 H+ + D-Mannose 1-phosphate in the cytosol. GDP-mannose phyrophosphatase (EC 3.6.1.-, 3.6.1.21), no gene assigned. Rhea 27978, 27979; KEGG R00881; MetaNetX MNXR100092.
- GDP + H+ + D-Mannose 1-phosphate => GDP-D-mannose + Phosphate in the cytosol. Mannose-1-phosphate guanylyltransferase (GDP) (EC 2.7.7.22), encoded by YT_bin_34_GM002081. Rhea 12905, 12906; KEGG R00883; MetaNetX MNXR101376.
Boundary reactions, extracellular space, leaves the system: Undecaprenyl phosphate.